Cardiolipin Biosynthesis CL(i-12:0/a-25:0/a-17:0/i-12:0)[rac] (SMP0371712)

Organism: Homo sapiens
Category: Metabolite Pathway / Metabolic

Summary
Cardiolipin (CL) is an important component of the inner mitochondrial membrane where it constitutes about 20% of the total lipid composition. It is essential for the optimal function of numerous enzymes that are involved in mitochondrial energy metabolism (Wikipedia). Cardiolipin biosynthesis occurs mainly in the mitochondria, but there also exists an alternative synthesis route for CDP-diacylglycerol that takes place in the endoplasmic reticulum. This second route may supplement this pathway. All membrane-localized enzymes are coloured dark green in the image. First, dihydroxyacetone phosphate (or glycerone phosphate) from glycolysis is used by the cytosolic enzyme glycerol-3-phosphate dehydrogenase [NAD(+)] to synthesize sn-glycerol 3-phosphate. Second, the mitochondrial outer membrane enzyme glycerol-3-phosphate acyltransferase esterifies an acyl-group to the sn-1 position of sn-glycerol 3-phosphate to form 1-acyl-sn-glycerol 3-phosphate (lysophosphatidic acid or LPA). Third, the enzyme 1-acyl-sn-glycerol-3-phosphate acyltransferase converts LPA into phosphatidic acid (PA or 1,2-diacyl-sn-glycerol 3-phosphate) by esterifying an acyl-group to the sn-2 position of the glycerol backbone. PA is then transferred to the inner mitochondrial membrane to continue cardiolipin synthesis. Fourth, magnesium-dependent phosphatidate cytidylyltransferase catalyzes the conversion of PA into CDP-diacylglycerol. Fifth, CDP-diacylglycerol--glycerol-3-phosphate 3-phosphatidyltransferase synthesizes phosphatidylglycerophosphate (PGP). Sixth, phosphatidylglycerophosphatase and protein-tyrosine phosphatase dephosphorylates PGP to form phosphatidylglycerol (PG). Last, cardiolipin synthase catalyzes the synthesis of cardiolipin by transferring a phosphatidyl group from a second CDP-diacylglycerol to PG. It requires a divalent metal cation cofactor.

Proteins
Glycerol-3-phosphate dehydrogenase [NAD(+)], cytoplasmic (GPD1, P21695); 1-Acyl-sn-glycerol-3-phosphate acyltransferase epsilon (AGPAT5, Q9NUQ2); Phosphatidate cytidylyltransferase 2 (CDS2, O95674); CDP-diacylglycerol--glycerol-3-phosphate 3-phosphatidyltransferase, mitochondrial (PGS1, Q32NB8); Phosphatidylglycerophosphatase and protein-tyrosine phosphatase 1 (PTPMT1, Q8WUK0); Cardiolipin synthase (CRLS1, Q9UJA2); Glycerol-3-phosphate acyltransferase

Genes in the diagram
GPAM

Metabolites
Anteisopentacosanoyl-CoA; CDP-DG(a-17:0/i-12:0); CDP-DG(i-12:0/a-25:0); Coenzyme A; Cytidine monophosphate; Cytidine triphosphate; Dihydroxyacetone phosphate; Glycerol 3-phosphate; Hydrogen Ion; Isododecanoyl-CoA; LysoPA(i-12:0/0:0); NAD; NADH; PA(i-12:0/a-25:0); PG(16:0/16:0); PGP(i-12:0/a-25:0); Phosphate; Pyrophosphate; Water

Reactions among these elements
1. Dihydroxyacetone phosphate + NADH => Glycerol 3-phosphate + NAD; catalyst: Glycerol-3-phosphate dehydrogenase [NAD(+)], cytoplasmic (GPD1)
2. Isododecanoyl-CoA + Glycerol 3-phosphate => Coenzyme A + LysoPA(i-12:0/0:0); catalyst: Glycerol-3-phosphate acyltransferase (GPAM)
3. LysoPA(i-12:0/0:0) + Anteisopentacosanoyl-CoA => PA(i-12:0/a-25:0) + Coenzyme A; catalyst: 1-Acyl-sn-glycerol-3-phosphate acyltransferase epsilon (AGPAT5)
4. Cytidine triphosphate + PA(i-12:0/a-25:0) => Pyrophosphate + CDP-DG(i-12:0/a-25:0); catalyst: Phosphatidate cytidylyltransferase 2 (CDS2)
5. CDP-DG(i-12:0/a-25:0) + Glycerol 3-phosphate => PGP(i-12:0/a-25:0) + Cytidine monophosphate; catalyst: CDP-diacylglycerol--glycerol-3-phosphate 3-phosphatidyltransferase, mitochondrial (PGS1)

References
PMID 16678169, PMID 21173190, PMID 22409430, PMID 18238778, PMID 16460752, PMID 24549054, PMID 7772607, PMID 14702039, PMID 17974005